Puniya2021 - Naive CD4+ T cell metabolic model (tkn-tub/bioelectrodynamics): Thiamine metabolism
Organism: Homo sapiens
6 reactions and 2 genes.

1. Thiamin Pyrophosphatase, Mitochondrial, EC 3.6.1.15
   H2O + Thiamine Diphosphate => H+ + Orthophosphate + Thiamin Monophosphate  (mitochondrion)
   Evidence: PMID 9755848

2. Thiamin Pyrophosphatase, EC 3.6.1.15
   H2O + Thiamine Diphosphate => H+ + Orthophosphate + Thiamin Monophosphate  (cytoplasm)
   Note: _01-25-05 IT AMF

3. Thiamin Phosphatase, EC 3.1.3.2
   H2O + Thiamin Monophosphate => Orthophosphate + Thiamin  (cytoplasm)
   Note: EC 3.1.3.- NCD

4. Thiamin Pyrophosphokinase (Ec 2.7.6.2)
   ATP + Thiamin => AMP + H+ + Thiamine Diphosphate  (cytoplasm)
   Genes: TPK1

5. Thiamine-Diphosphate Kinase, EC 2.7.6.2
   ATP + Thiamine Diphosphate => ADP + Thiamine-Triphosphate  (cytoplasm)
   Evidence: PMID 8522961
   Note: also EC 2.7.6.2 - NCD

6. Thiamine-Triphosphatase, EC 3.6.1.28
   H2O + Thiamine-Triphosphate => H+ + Orthophosphate + Thiamine Diphosphate  (cytoplasm)
   Genes: THTPA